MegaModel for ASV00053 from 10 GCFs (ModelSEED/ProjectNotebooks): Tyrosine, Tryptophan, and Phenylalanine Metabolism
Organism: an organism or community that the file does not name
18 reactions and 29 genes.
The model file names no subsystems; reactions are grouped by the subsystem or pathway that their identifiers have in BiGG, VMH, KEGG or MetaCyc, so a group may be only a fragment of its pathway.

1. 3-deoxy-D-arabino-heptulosonate 7-phosphate synthetase, EC 4.1.2.15
   D-Erythrose 4-phosphate + H2O + Phosphoenolpyruvate -> 2-Dehydro-3-deoxy-D-arabino-heptonate 7-phosphate + phosphate  (cytosol)
   Genes: unknown genes and SPAF_RS08300

2. 3-dehydroquinate synthase, EC 4.2.3.4
   2-Dehydro-3-deoxy-D-arabino-heptonate 7-phosphate -> 3-Dehydroquinate + phosphate  (cytosol)
   Genes: WP_041826279.1 or SPAF_RS04460

3. 3-dehydroquinate dehydratase, irreversible, EC 4.2.1.10
   3-Dehydroquinate -> 3-Dehydroshikimate + H2O  (cytosol)
   Genes: SPAF_RS04495 or SPAF_RS04450 or WP_014713507.1

4. shikimate dehydrogenase, EC 1.1.1.25
   3-Dehydroshikimate + H+ + NADPH <-> Shikimate + NADP+  (cytosol)
   Genes: SPAF_RS04455 or SPAF_RS04485 or WP_014713178.1 or WP_014713172.1

5. shikimate kinase, EC 2.7.1.71
   ATP + Shikimate -> ADP + H+ + Shikimate 5-phosphate  (cytosol)
   Genes: 1114965.3.841_1.peg

6. 3-phosphoshikimate 1-carboxyvinyltransferase, EC 2.5.1.19
   Shikimate 5-phosphate + Phosphoenolpyruvate <-> 5-O-(1-Carboxyvinyl)-3-phosphoshikimate + phosphate  (cytosol)
   Genes: 1114965.3.840.peg

7. chorismate synthase, EC 4.2.3.5
   5-O-(1-Carboxyvinyl)-3-phosphoshikimate -> chorismate + phosphate  (cytosol)
   Genes: 1114965.3.832_9.peg

8. anthranilate synthase, EC 4.1.3.27
   chorismate + L-glutamine -> anthranilate + L-glutamate + H+ + Pyruvate  (cytosol)
   Genes: 1114965.3.104_1.peg

9. anthranilate phosphoribosyltransferase, EC 2.4.2.18
   anthranilate + 5-Phospho-alpha-D-ribose 1-diphosphate -> N-(5-Phospho-D-ribosyl)anthranilate + Diphosphate  (cytosol)
   Genes: 1114965.3.106_5.peg

10. Phenylalanine Transaminase, EC 2.6.1.1, 2.6.1.42, 2.6.1.5, 2.6.1.57, 2.6.1.58, 2.6.1.9
   2-Oxoglutarate + L-phenylalanine <-> keto-phenylpyruvate + L-glutamate  (cytosol)
   Genes: 1114965.3.1156_21.peg or 1114965.3.25_18.peg

11. Tyrosine Transaminase, EC 2.6.1.1, 2.6.1.5, 2.6.1.57, 2.6.1.9
   2-Oxoglutarate + L-tyrosine <-> 3-(4-hydroxyphenyl)pyruvate + L-glutamate  (cytosol)
   Genes: 1114965.3.1156_21.peg or 1114965.3.25_18.peg

12. chorismate mutase, EC 5.4.99.5
   chorismate -> Prephenate  (cytosol)
   Genes: 1114965.3.896_10.peg

13. prephenate dehydrogenase, EC 1.3.1.12
   NAD+ + Prephenate -> 3-(4-hydroxyphenyl)pyruvate + CO2 + NADH  (cytosol)
   Genes: 1114965.3.833_15.peg

14. PrephenateNADP+ oxidoreductase(decarboxylating), EC 1.3.1.13
   NADP+ + Prephenate -> 3-(4-hydroxyphenyl)pyruvate + CO2 + NADPH  (cytosol)
   Genes: SPAF_RS04470 or WP_041826280.1

15. prephenate dehydratase, EC 4.2.1.51
   H+ + Prephenate -> CO2 + H2O + keto-phenylpyruvate  (cytosol)
   Genes: 1114965.3.842_13.peg

16. indole-3-glycerol-phosphate synthase, EC 4.1.1.48
   1-(2-Carboxyphenylamino)-1-deoxy-D-ribulose 5-phosphate + H+ -> C-(3-Indolyl)-glycerol 3-phosphate + CO2 + H2O  (cytosol)
   Genes: 1114965.3.107_9.peg

17. tryptophan synthase (indoleglycerol phosphate), EC 4.2.1.20
   C-(3-Indolyl)-glycerol 3-phosphate + L-serine -> Glyceraldehyde 3-phosphate + H2O + L-tryptophan  (cytosol)
   Genes: 1114965.3.109_11.peg or 1114965.3.110_10.peg or 1114965.3.558_11.peg

18. tryptophan synthase (indole), EC 4.2.1.122, 4.2.1.20
   Indole + L-serine -> H2O + L-tryptophan  (cytosol)
   Genes: SPAF_RS00660 and (SPAF_RS00655 or SPAF_RS03105)

Genes: 1114965.3.106_5.peg, 1114965.3.104_1.peg, 1114965.3.896_10.peg, 1114965.3.832_9.peg, SPAF_RS08300, WP_041826279.1, SPAF_RS04460, SPAF_RS04495, SPAF_RS04450, WP_014713507.1, 1114965.3.107_9.peg, 1114965.3.1156_21.peg, 1114965.3.25_18.peg, 1114965.3.833_15.peg, SPAF_RS04470, WP_041826280.1, 1114965.3.842_13.peg, 1114965.3.840.peg, SPAF_RS04455, SPAF_RS04485, WP_014713178.1, WP_014713172.1, 1114965.3.841_1.peg, 1114965.3.109_11.peg, 1114965.3.110_10.peg, 1114965.3.558_11.peg, SPAF_RS00660, SPAF_RS00655, SPAF_RS03105